Bordetella_SEED_model (cristalzucsd/Achromobacter_xylosoxidans): Pentose phosphate pathway
Organism: Achromobacter
10 reactions and 19 genes.
The model file names no subsystems; reactions are grouped by the subsystem or pathway that their identifiers have in BiGG, VMH, KEGG or MetaCyc, so a group may be only a fragment of its pathway.

reaction | equation | compartment | EC | gene rule | PMID
2 dehydro 3 deoxy D gluconate 6 phosphate D glyceraldehyde 3 phosphate lyase | 2-Keto-3-deoxy-6-phosphogluconate <=> Pyruvate + Glyceraldehyde3-phosphate | cytosol_0 | 4.1.2.-, 4.1.2.14 | fig|222.273.peg.1038 and fig|222.273.peg.1038 | -
sedoheptulose 7 phosphate D glyceraldehyde 3 phosphate glyceronetransferase | Glyceraldehyde3-phosphate + Sedoheptulose7-phosphate <=> D-fructose-6-phosphate + D-Erythrose4-phosphate | cytosol_0 | 2.2.1.2 | fig|222.273.peg.2960 or fig|222.273.peg.4787 | -
Sedoheptulose 7 phosphate D glyceraldehyde 3 phosphate glycolaldehyde transferase | Glyceraldehyde3-phosphate + Sedoheptulose7-phosphate <=> ribose-5-phosphate + D-Xylulose5-phosphate | cytosol_0 | 2.2.1.1 | fig|222.273.peg.4914 or fig|222.273.peg.4279 or fig|222.273.peg.4280 | -
ATP D ribose 5 phosphate diphosphotransferase | ATP + ribose-5-phosphate <=> AMP + H+ + PRPP | cytosol_0 | 2.7.6.1 | fig|222.273.peg.5323 | -
D-Ribulose-5-phosphate 3-epimerase | D-Ribulose5-phosphate <=> D-Xylulose5-phosphate | cytosol_0 | 5.1.3.1 | fig|222.273.peg.405 or fig|222.273.peg.5927 | -
D Xylulose 5 phosphate D glyceraldehyde 3 phosphate lyase adding phosphate acetyl phosphate forming | Phosphate + D-Xylulose5-phosphate => H2O + Glyceraldehyde3-phosphate + Acetylphosphate | cytosol_0 | 4.1.2.22, 4.1.2.9 | fig|222.273.peg.2973 | -
ATP R glycerate 2 phosphotransferase | ATP + Glycerate <=> ADP + H+ + 2-Phospho-D-glycerate | cytosol_0 | 2.7.1.-, 2.7.1.165, 2.7.1.31 | fig|222.273.peg.4161 | -
6-Phospho-D-glucono-1,5-lactone lactonohydrolase | H2O + 6-phospho-D-glucono-1-5-lactone => H+ + 6-Phospho-D-gluconate | cytosol_0 | 3.1.1.31 | fig|222.273.peg.4669 | -
D-Glucono-1,5-lactone lactonohydrolase | H2O + Gluconolactone => H+ + GLCN | cytosol_0 | 3.1.1.17 | fig|222.273.peg.4065 or fig|222.273.peg.5341 | -
D-Gluconate:(acceptor) 2-oxidoreductase | FAD + H+ + GLCN <=> 2-Dehydro-D-gluconate + FADH2 | cytosol_0 | 1.1.99.3 | (fig|222.273.peg.3570 or fig|222.273.peg.3068) or (fig|222.273.peg.3067 or fig|222.273.peg.3571) or fig|222.273.peg.3569 | -

Genes: fig|222.273.peg.1038, fig|222.273.peg.405, fig|222.273.peg.5927, fig|222.273.peg.4161, fig|222.273.peg.4669, fig|222.273.peg.2960, fig|222.273.peg.4787, fig|222.273.peg.5323, fig|222.273.peg.3570, fig|222.273.peg.3068, fig|222.273.peg.3067, fig|222.273.peg.3571, fig|222.273.peg.3569, fig|222.273.peg.2973, fig|222.273.peg.4914, fig|222.273.peg.4279, fig|222.273.peg.4280, fig|222.273.peg.4065, fig|222.273.peg.5341